Metabolism of xenobiotics by cytochrome P450 in an organism or community that the file does not name
Subsystem of 511145.12.PATRIC.KEGGprot.bhi (csbl/cdifficile_diet_interactions), a genome-scale metabolic model of an organism or community that the file does not name. It holds 20 reactions and 15 genes.
The model file names no subsystems; reactions are grouped by the subsystem or pathway that their identifiers have in BiGG, VMH, KEGG or MetaCyc, so a group may be only a fragment of its pathway.
Identifiers like eco:b1478 are KEGG genes, often of other species, which seem to stand in for this genome's matching genes.

1. Trichloroethanol:NAD+ oxidoreductase, EC 1.1.1.1
   NADH + Chloral hydrate + H+ <=> NAD + Trichloroethanol + H2O  (cytosol)
   Genes: eco:b1478 or hya:HY04AAS1_1631 or trb:HB776_05105 or msl:Msil_1821 or eco:b0356 or pnl:PNK_1829

2. glutathione-S-transferase, EC 2.5.1.18
   2,3-Epoxyaflatoxin B1 + GSH <=> Aflatoxin B1exo-8,9-epoxide-GSH  (cytosol)
   Genes: mme:Marme_2978 or zpa:C3497_00910 or noe:CLI64_17800 or eco:b1635 or noh:G5V57_32405 or sjp:SJA_C1-19860 or eco:b0838 or eco:b2301 or hoh:Hoch_1299

3. 1,1-Dichloroethylene-Epoxide:Glutathione S-(Chloroepoxyethyl)Transferase [2-(S-Glutathionyl)Acetyl-Chloride-Forming], EC 2.5.1.18
   2,2-Dichlorooxirane + GSH <=> 2-(S-Glutathionyl)acetyl chloride + Cl- + H+  (cytosol)
   Genes: mme:Marme_2978 or zpa:C3497_00910 or noe:CLI64_17800 or eco:b1635 or noh:G5V57_32405 or sjp:SJA_C1-19860 or eco:b0838 or eco:b2301 or hoh:Hoch_1299

4. Trichloroethene:Glutathione S-(1,2-Dichlorovinyl)Transferase, EC 2.5.1.18
   TCE + GSH <=> DCVG + H+ + Cl-  (cytosol)
   Genes: mme:Marme_2978 or zpa:C3497_00910 or noe:CLI64_17800 or eco:b1635 or noh:G5V57_32405 or sjp:SJA_C1-19860 or eco:b0838 or eco:b2301 or hoh:Hoch_1299

5. 2-(S-Glutathionyl)Acetyl-Chloride:Glutathione 2-(S-Glutathionyl)Acetyltransferase, EC 2.5.1.18
   GSH + 2-(S-Glutathionyl)acetyl chloride <=> 2-(S-Glutathionyl)acetyl glutathione + H+ + Cl-  (cytosol)
   Genes: mme:Marme_2978 or zpa:C3497_00910 or noe:CLI64_17800 or eco:b1635 or noh:G5V57_32405 or sjp:SJA_C1-19860 or eco:b0838 or eco:b2301 or hoh:Hoch_1299

6. Chloroacetyl-Chloride:Glutathione S-Chloroacetyltransferase, EC 2.5.1.18
   Chloroacetyl chloride + GSH <=> S-(2-Chloroacetyl)glutathione + H+ + Cl-  (cytosol)
   Genes: mme:Marme_2978 or zpa:C3497_00910 or noe:CLI64_17800 or eco:b1635 or noh:G5V57_32405 or sjp:SJA_C1-19860 or eco:b0838 or eco:b2301 or hoh:Hoch_1299

7. 1-Nitro-5-Hydroxy-6-Glutathionyl-5,6-Dihydronaphthalene Glutathione-Lyase (Epoxide-Forming), EC 2.5.1.18
   1-Nitronaphthalene-5,6-oxide + GSH <=> 1-Nitro-5-hydroxy-6-glutathionyl-5,6-dihydronaphthalene  (cytosol)
   Genes: mme:Marme_2978 or zpa:C3497_00910 or noe:CLI64_17800 or eco:b1635 or noh:G5V57_32405 or sjp:SJA_C1-19860 or eco:b0838 or eco:b2301 or hoh:Hoch_1299

8. 1-Nitro-7-Hydroxy-8-Glutathionyl-7,8-Dihydronaphthalene Glutathione-Lyase (Epoxide-Forming), EC 2.5.1.18
   1-Nitronaphthalene-7,8-oxide + GSH <=> 1-Nitro-7-hydroxy-8-glutathionyl-7,8-dihydronaphthalene  (cytosol)
   Genes: mme:Marme_2978 or zpa:C3497_00910 or noe:CLI64_17800 or eco:b1635 or noh:G5V57_32405 or sjp:SJA_C1-19860 or eco:b0838 or eco:b2301 or hoh:Hoch_1299

9. 2,3-Dihydro-2-S-Glutathionyl-3-Hydroxy Bromobenzene Glutathione-Lyase (Epoxide-Forming), EC 2.5.1.18
   Bromobenzene-2,3-oxide + GSH <=> 2,3-Dihydro-2-S-glutathionyl-3-hydroxy bromobenzene  (cytosol)
   Genes: mme:Marme_2978 or zpa:C3497_00910 or noe:CLI64_17800 or eco:b1635 or noh:G5V57_32405 or sjp:SJA_C1-19860 or eco:b0838 or eco:b2301 or hoh:Hoch_1299

10. 7,8-dihydro-7-hydroxy-8-S-glutathionyl-benzo[a]pyrene hydrolase, EC 2.5.1.18
   Benzo[a]pyrene-cis-7,8-dihydrodiol + GSH <=> 7,8-Dihydro-7-hydroxy-8-S-glutathionyl-benzo[a]pyrene + H2O  (cytosol)
   Genes: mme:Marme_2978 or zpa:C3497_00910 or noe:CLI64_17800 or eco:b1635 or noh:G5V57_32405 or sjp:SJA_C1-19860 or eco:b0838 or eco:b2301 or hoh:Hoch_1299

11. (1S)-Hydroxy-(2S)-Glutathionyl-1,2-Dihydronaphthalene Glutathione-Lyase (Epoxide-Forming), EC 2.5.1.18
   (1S,2R)-Naphthalene epoxide + GSH <=> (1S)-Hydroxy-(2S)-glutathionyl-1,2-dihydronaphthalene  (cytosol)
   Genes: mme:Marme_2978 or zpa:C3497_00910 or noe:CLI64_17800 or eco:b1635 or noh:G5V57_32405 or sjp:SJA_C1-19860 or eco:b0838 or eco:b2301 or hoh:Hoch_1299

12. S-(2,2-Dichloro-1-Hydroxy)Ethyl-Glutathione 2,2-Dichloroacetaldehyde-Lyase (Glutathione-Forming), EC 2.5.1.18
   2,2-Dichloroacetaldehyde + GSH <=> S-(2,2-Dichloro-1-hydroxy)ethyl glutathione  (cytosol)
   Genes: mme:Marme_2978 or zpa:C3497_00910 or noe:CLI64_17800 or eco:b1635 or noh:G5V57_32405 or sjp:SJA_C1-19860 or eco:b0838 or eco:b2301 or hoh:Hoch_1299

13. 4,5-Dihydro-4-Hydroxy-5-S-Glutathionyl-Benzo[A]Pyrene Glutathione-Lyase (Epoxide-Forming), EC 2.5.1.18
   Benzo[a]pyrene-4,5-oxide + GSH <=> 4,5-Dihydro-4-hydroxy-5-S-glutathionyl-benzo[a]pyrene  (cytosol)
   Genes: mme:Marme_2978 or zpa:C3497_00910 or noe:CLI64_17800 or eco:b1635 or noh:G5V57_32405 or sjp:SJA_C1-19860 or eco:b0838 or eco:b2301 or hoh:Hoch_1299

14. 2-Bromoacetaldehyde:Glutathione S-(Formylmethyl)Transferase, EC 2.5.1.18
   2-Bromoacetaldehyde + GSH <=> HBr + S-(Formylmethyl)glutathione + H+  (cytosol)
   Genes: mme:Marme_2978 or zpa:C3497_00910 or noe:CLI64_17800 or eco:b1635 or noh:G5V57_32405 or sjp:SJA_C1-19860 or eco:b0838 or eco:b2301 or hoh:Hoch_1299

15. 1,2-Dibromoethane:Glutathione Ethylenetransferase, EC 2.5.1.18
   1,2-Dibromoethane + GSH <=> Glutathione episulfonium ion + H+ + 2 HBr  (cytosol)
   Genes: mme:Marme_2978 or zpa:C3497_00910 or noe:CLI64_17800 or eco:b1635 or noh:G5V57_32405 or sjp:SJA_C1-19860 or eco:b0838 or eco:b2301 or hoh:Hoch_1299

16. (1R)-Glutathionyl-(2R)-Hydroxy-1,2-Dihydronaphthalene Glutathione-Lyase (Epoxide-Forming), EC 2.5.1.18
   GSH + (1S,2R)-Naphthalene epoxide <=> (1R)-Glutathionyl-(2R)-hydroxy-1,2-dihydronaphthalene  (cytosol)
   Genes: mme:Marme_2978 or zpa:C3497_00910 or noe:CLI64_17800 or eco:b1635 or noh:G5V57_32405 or sjp:SJA_C1-19860 or eco:b0838 or eco:b2301 or hoh:Hoch_1299

17. 3,4-Dihydro-3-Hydroxy-4-S-Glutathionyl Bromobenzene Glutathione-Lyase (Epoxide-Forming), EC 2.5.1.18
   Bromobenzene-3,4-oxide + GSH <=> 3,4-Dihydro-3-hydroxy-4-S-glutathionyl bromobenzene  (cytosol)
   Genes: mme:Marme_2978 or zpa:C3497_00910 or noe:CLI64_17800 or eco:b1635 or noh:G5V57_32405 or sjp:SJA_C1-19860 or eco:b0838 or eco:b2301 or hoh:Hoch_1299

18. 1-Nitro-5-Glutathionyl-6-Hydroxy-5,6-Dihydronaphthalene Glutathione-Lyase (Epoxide-Forming), EC 2.5.1.18
   GSH + 1-Nitronaphthalene-5,6-oxide <=> 1-Nitro-5-glutathionyl-6-hydroxy-5,6-dihydronaphthalene  (cytosol)
   Genes: mme:Marme_2978 or zpa:C3497_00910 or noe:CLI64_17800 or eco:b1635 or noh:G5V57_32405 or sjp:SJA_C1-19860 or eco:b0838 or eco:b2301 or hoh:Hoch_1299

19. (1R)-Hydroxy-(2R)-Glutathionyl-1,2-Dihydronaphthalene Glutathione-Lyase (Epoxide-Forming), EC 2.5.1.18
   (1R,2S)-Naphthalene epoxide + GSH <=> (1R)-Hydroxy-(2R)-glutathionyl-1,2-dihydronaphthalene  (cytosol)
   Genes: mme:Marme_2978 or zpa:C3497_00910 or noe:CLI64_17800 or eco:b1635 or noh:G5V57_32405 or sjp:SJA_C1-19860 or eco:b0838 or eco:b2301 or hoh:Hoch_1299

20. 1-Nitro-7-Glutathionyl-8-Hydroxy-7,8-Dihydronaphthalene Glutathione-Lyase (Epoxide-Forming), EC 2.5.1.18
   GSH + 1-Nitronaphthalene-7,8-oxide <=> 1-Nitro-7-glutathionyl-8-hydroxy-7,8-dihydronaphthalene  (cytosol)
   Genes: mme:Marme_2978 or zpa:C3497_00910 or noe:CLI64_17800 or eco:b1635 or noh:G5V57_32405 or sjp:SJA_C1-19860 or eco:b0838 or eco:b2301 or hoh:Hoch_1299